One subsystem of EMBL GEMs Muribaculum intestinale YL27, a genome-scale metabolic model of Muribaculum intestinale YL27: 14 reactions and 5 genes.
The model file names no subsystems; reactions are grouped by the subsystem or pathway that their identifiers have in BiGG, VMH, KEGG or MetaCyc, so a group may be only a fragment of its pathway.

1. 3-methylbutanoic acid transport via diffusion (extracellular to periplasm)
   3-Methylbutanoic acid [extracellular space] <-> 3-Methylbutanoic acid [periplasm]
   Genes: A4V02_RS07185 [WP_084274027_1]

2. Cromate transport via diffusion (extracellular to periplasm)
   Chromate [extracellular space] <-> Chromate [periplasm]
   Genes: A4V02_RS07185 [WP_084274027_1]

3. Deoxyadenosine transport via diffusion (extracellular to periplasm)
   Deoxyadenosine [extracellular space] <-> Deoxyadenosine [periplasm]

4. Deoxycytidine transport via diffusion (extracellular to periplasm)
   Deoxycytidine [extracellular space] <-> Deoxycytidine [periplasm]

5. Deoxyuridine transport via diffusion (extracellular to periplasm)
   Deoxyuridine [extracellular space] <-> Deoxyuridine [periplasm]

6. Fe-enterobactin transport via ton system (extracellular)
   Fe-enterobactin [extracellular space] + H+ [periplasm] -> H+ [cytosol] + Fe-enterobactin [periplasm]

7. Guanine transport via diffusion (extracellular to periplasm)
   Guanine [extracellular space] <-> Guanine [periplasm]
   Genes: A4V02_RS07185 [WP_084274027_1]

8. KDO(2)-lipid IV A transport via vector (periplasm to extracellular)
   KDO(2)-lipid IV(A) [periplasm] -> KDO(2)-lipid IV(A) [extracellular space]

9. Oxalate:Formate antiporter (extracellular to periplasm)
   Oxalate [extracellular space] <-> Oxalate [periplasm]
   Genes: A4V02_RS07185 [WP_084274027_1]

10. Toluene  outer membrane porin transport
   Toluene [extracellular space] <-> Toluene [periplasm]
   Genes: A4V02_RS06905 [WP_068960788_1] or A4V02_RS07185 [WP_084274027_1]

11. Novobiocin transport via diffusion (extracellular to periplasm)
   Novobiocin [extracellular space] <-> Novobiocin [periplasm]
   Genes: none (spontaneous)

12. Novobiocin transport via TolC system
   H+ [periplasm] + Novobiocin [periplasm] -> H+ [cytosol] + Novobiocin [extracellular space]
   Genes: A4V02_RS01790 [WP_068959977_1] and A4V02_RS01795 [WP_068959978_1] and WP_068960439.1

13. Rifampin transport via diffusion (extracellular to periplasm)
   Rifampin [extracellular space] <-> Rifampin [periplasm]
   Genes: none (spontaneous)

14. Rifampin transport via TolC system
   H+ [periplasm] + Rifampin [periplasm] -> H+ [cytosol] + Rifampin [extracellular space]
   Genes: A4V02_RS01790 [WP_068959977_1] and A4V02_RS01795 [WP_068959978_1] and WP_068960439.1

Genes: A4V02_RS07185, A4V02_RS01790, A4V02_RS01795, WP_068960439.1, A4V02_RS06905

Subsystem: Transport, Outer Membrane